One subsystem of 180164.11 (emmamglass/ProbioticsAndWomensHealth), a genome-scale metabolic model of Blautia schinkii: 16 reactions and 16 genes.
The model file names no subsystems; reactions are grouped by the subsystem or pathway that their identifiers have in BiGG, VMH, KEGG or MetaCyc, so a group may be only a fragment of its pathway.
Identifiers like blab:EYS05_14920 are KEGG genes, often of other species, which seem to stand in for this genome's matching genes.

reaction | equation | compartment | EC | gene rule | PMID
5-Formyltetrahydrofolate Cyclo-Ligase | 5-Formyltetrahydrofolate + ATP -> 5-10-Methenyltetrahydrofolate + ADP + Phosphate | cytosol | 6.3.3.2 | blab:EYS05_14920 or rum:CK1_06990 | -
5-Formiminotetrahydrofolate ammonia-lyase (cyclizing) | 5-Formiminotetrahydrofolate + 2 H+ <-> NH3 + 5-10-Methenyltetrahydrofolate | cytosol | 4.3.1.4 | ttr:Tter_0694 | -
Methenyltetrahydrofolate Cyclohydrolase | H+ + 10-Formyltetrahydrofolate <-> H2O + 5-10-Methenyltetrahydrofolate | cytosol | 3.5.4.9 | rum:CK1_12580 | -
Methylenetetrahydrofolate Dehydrogenase (Nadp+) | NADPH + 5-10-Methenyltetrahydrofolate <-> NADP + 5-10-Methylenetetrahydrofolate | cytosol | 1.5.1.5 | rum:CK1_12580 | -
5-Methyltetrahydrofolate:Nad+ Oxidoreductase | 5-10-Methylenetetrahydrofolate + NADH + H+ <-> 5-Methyltetrahydrofolate + NAD | cytosol | 1.5.1.20 | dat:HRM2_00740 or bbar:RHAL1_02630 or tid:Thein_1161 or blab:EYS05_16745 or rum:CK1_23530 | -
5,10-methylenetetrahydrofolate reductase (FADH)-(NADP) | NADPH + H+ + 5-10-Methylenetetrahydrofolate <-> NADP + 5-Methyltetrahydrofolate | cytosol | 1.5.1.20 | dat:HRM2_00740 or bbar:RHAL1_02630 or tid:Thein_1161 or blab:EYS05_16745 or rum:CK1_23530 | -
N2-Formyl-N1-(5-phospho-D-ribosyl)glycinamide formyltransferase | 2 H+ + Tetrahydrofolate + N-Formyl-GAR <-> H2O + 5-10-Methenyltetrahydrofolate + GAR | cytosol | 2.1.2.2 | rum:CK1_20120 | -
5-Formyltetrahydrofolate:L-glutamate N-formiminotransferase | L-Glutamate + 5-Formyltetrahydrofolate -> N-Formyl-L-glutamate + H+ + Tetrahydrofolate | cytosol | 2.1.2.5 | ttr:Tter_0694 | -
10-Formyltetrahydrofolate:L-methionyl-tRNA N-formyltransferase | 10-Formyltetrahydrofolate + L-Methionyl-tRNA <-> Tetrahydrofolate + N-Formylmethionyl-tRNA + H+ | cytosol | 2.1.2.9 | srb:P148_SR1C001G0826 or rum:CK1_22730 or tmr:Tmar_0918 | -
Formate--Tetrahydrofolate Ligase | ATP + Formate + Tetrahydrofolate <-> ADP + Phosphate + 10-Formyltetrahydrofolate | cytosol | 6.3.4.3 | blab:EYS05_01955 or asac:ATHSA_0965 | -
5,6,7,8-Tetrahydrofolate:Nadp+ Oxidoreductase | Folate + 2 NADPH + 2 H+ <-> 2 NADP + Tetrahydrofolate | cytosol | 1.5.1.3 | rum:CK1_00420 | -
5,6,7,8-tetrahydrofolate:NADP+ oxidoreductase | NADP + Tetrahydrofolate <-> NADPH + H+ + Dihydrofolate | cytosol | 1.5.1.3 | rum:CK1_00420 | -
Dihydrofolate:NAD+ oxidoreductase | NAD + Dihydrofolate <-> NADH + H+ + Folate | cytosol | 1.5.1.3 | rum:CK1_00420 | -
5,6,7,8-Tetrahydrofolate:NAD+ oxidoreductase | 2 NAD + Tetrahydrofolate <-> 2 NADH + 2 H+ + Folate | cytosol | 1.5.1.3 | rum:CK1_00420 | -
Dihydrofolate:NADP+ oxidoreductase | NADP + Dihydrofolate <-> NADPH + H+ + Folate | cytosol | 1.5.1.3 | rum:CK1_00420 | -
5,6,7,8-Tetrahydrofolate:NAD+ oxidoreductase | NADH + H+ + Dihydrofolate <-> NAD + Tetrahydrofolate | cytosol | 1.5.1.3 | rum:CK1_00420 | -

Genes: srb:P148_SR1C001G0826, rum:CK1_22730, tmr:Tmar_0918, dat:HRM2_00740, bbar:RHAL1_02630, tid:Thein_1161, blab:EYS05_16745, rum:CK1_23530, blab:EYS05_14920, rum:CK1_06990, ttr:Tter_0694, blab:EYS05_01955, asac:ATHSA_0965, rum:CK1_00420, rum:CK1_12580, rum:CK1_20120

Subsystem: One carbon pool by folate